888746.3 (emmamglass/ProbioticsAndWomensHealth): Aminobenzoate degradation
Organism: Streptococcus peroris ATCC 700780
5 reactions and 8 genes.
The model file names no subsystems; reactions are grouped by the subsystem or pathway that their identifiers have in BiGG, VMH, KEGG or MetaCyc, so a group may be only a fragment of its pathway.
The model names genes by KEGG entries, such as pstg:E8M01_18255. These are probably homologs, not this organism's own genes.

- Vanillin + H2O + NAD ⇌ Vanillate + NADH + 2 H+ in the cytosol. vanillin:NAD oxidoreductase (EC 1.2.1.67), encoded by pstg:E8M01_18255 or phr:C6569_00880.
- Benzamide + H2O → Benzoate + NH3 in the cytosol. Acylamide aminohydrolase (EC 3.5.1.4), encoded by lagg:B0E33_10030 or vei:Veis_0353.
- 4-Nitrophenyl phosphate + H2O ⇌ PNP + Phosphate in the cytosol. 4-Nitrophenylphosphatase (EC 3.1.3.1, 3.1.3.2, 3.1.3.41), encoded by stv:V470_03285 or brs:S23_45840.
- (S)-Mandelate + FMN ⇌ Benzoylformate + FMNH2 in the cytosol. (S)-2-Hydroxy-2-Phenylacetate:Acceptor 2-Oxidoreductase (EC 1.1.99.31), encoded by bhm:D558_0941.
- Benzoyl phosphate + H2O → Phosphate + H+ + Benzoate in the cytosol. Benzoyl phosphate phosphohydrolase (EC 3.6.1.7), encoded by sor:SOR_0257.

Genes: pstg:E8M01_18255, phr:C6569_00880, lagg:B0E33_10030, vei:Veis_0353, stv:V470_03285, brs:S23_45840, bhm:D558_0941, sor:SOR_0257